One subsystem of ecoli_k12_genome (kshitijtandon/fisabio-gapseq-workshop), a genome-scale metabolic model of an organism or community that the file does not name: 12 reactions and 3 genes.

- S-Adenosyl-L-methionine + 2-Hexaprenyl-6-methoxy-1,4-benzoquinone → H+ + S-Adenosyl-homocysteine + 2-Hexaprenyl-3-methyl-6-methoxy-1,4-benzoquinone in the cytosol. rxn03391 (EC 2.1.1.201), encoded by YP_026269.1. KEGG R04983; MetaNetX MNXR109269.
- S-Adenosyl-L-methionine + 2-Octaprenyl-6-hydroxyphenol ⇌ H+ + S-Adenosyl-homocysteine + 2-Octaprenyl-6-methoxyphenol in the cytosol. S-adenosyl-L-methionine:3-(all-trans-octaprenyl)benzene-1,2-diol 2-O-methyltransferase (EC 2.1.1.222), encoded by NP_416735.1. KEGG R04988; MetaNetX MNXR102170.
- S-Adenosyl-L-methionine + 3-Demethylubiquinone-9 ⇌ S-Adenosyl-homocysteine + Ubiquinone-9 in the cytosol. S-adenosyl-L-methionine:2-nonaprenyl-3-methyl-5-hydroxy-6-methoxy-1,4-benzoquinone 3-O-methyltransferase (EC 2.1.1.64), encoded by NP_416735.1. KEGG R07235; MetaNetX MNXR110921.
- S-Adenosyl-L-methionine + 2-Octaprenyl-3-methyl-5-hydroxy-6-methoxy-1,4-benzoquinol ⇌ H+ + S-Adenosyl-homocysteine + Ubiquinol-8 in the cytosol. 5-demethylubiquinone-8 methyltransferase (EC 2.1.1.64), encoded by NP_416735.1. MetaNetX MNXR97527.
- S-Adenosyl-L-methionine + 2-Octaprenyl-3-methyl-5-hydroxy-6-methoxy-1,4-benzoquinone ⇌ H+ + S-Adenosyl-homocysteine + Ubiquinone-8 in the cytosol. 3-demethylubiquinone-9 3-o-methyltransferase (EC 2.1.1.64), encoded by NP_416735.1. KEGG R05614; MetaNetX MNXR109714.
- S-Adenosyl-L-methionine + 3-Polyprenylcatechol ⇌ H+ + S-Adenosyl-homocysteine + 2-Polyprenyl-6-methoxyphenol in the cytosol. S-adenosyl-L-methionine:3-polyprenylcatechol 1-O-methyltransferase (EC 2.1.1.222), encoded by NP_416735.1.
- S-Adenosyl-L-methionine + 2-Polyprenyl-3-methyl-5-hydroxy-6-methoxy-1,4-benzoquinone ⇌ H+ + S-Adenosyl-homocysteine + Q in the cytosol. R08781 (EC 2.1.1.64), encoded by NP_416735.1.
- S-Adenosyl-L-methionine + 2-Octaprenyl-6-methoxy-1,4-benzoquinone → H+ + S-Adenosyl-homocysteine + 2-Octaprenyl-3-methyl-6-methoxy-1,4-benzoquinone in the cytosol. rxn03397_c0 (EC 2.1.1.201), encoded by YP_026269.1. KEGG R04990; MetaNetX MNXR105158.
- 4-Hydroxybenzoate + all-trans-Hexaprenyl diphosphate → PPi + H+ + 3-Hexaprenyl-4-hydroxybenzoate in the cytosol. rxn03894 (EC 2.5.1.39), encoded by NP_418464.1. KEGG R05616; MetaNetX MNXR100569.
- 4-Hydroxybenzoate + Solanesyl diphosphate → PPi + H+ + Nonaprenyl-4-hydroxybenzoate in the cytosol. solanesyl-diphosphate:4-hydroxybenzoate nonaprenyltransferase (EC 2.5.1.39), encoded by NP_418464.1. KEGG R07273; MetaNetX MNXR110956.
- S-Adenosyl-L-methionine + 2-Octaprenyl-6-methoxy-1,4-benzoquinol → H+ + S-Adenosyl-homocysteine + 2-Octaprenyl3-methyl-6-methoxy- 1,4-benzoquinol in the cytosol. 2-Octaprenyl-6-methoxy-benzoquinol methylase (EC 2.1.1.201), encoded by YP_026269.1.
- S-Adenosyl-L-methionine + 2-Polyprenyl-6-methoxy-1,4-benzoquinone → H+ + S-Adenosyl-homocysteine + 2-Polyprenyl-3-methyl-6-methoxy-1,4-benzoquinone in the cytosol. R08774 (EC 2.1.1.201), encoded by YP_026269.1.

Subsystem: ubiquinol-7 biosynthesis (prokaryotic)